Glyoxylate and dicarboxylate metabolism in Ligilactobacillus aviarius
Subsystem of Lactobacillus aviarius strain UMNLAv11 (Tjmoutinho/Lactobacillus), a genome-scale metabolic model of Ligilactobacillus aviarius. It holds 3 reactions and 3 genes.
The model file names no subsystems; reactions are grouped by the subsystem or pathway that their identifiers have in BiGG, VMH, KEGG or MetaCyc, so a group may be only a fragment of its pathway.

1. glycine synthase, EC 1.4.4.2, 1.8.1.4, 2.1.2.10
   NAD + Glycine + Tetrahydrofolate <=> NADH + CO2 + NH3 + 5-10-Methylenetetrahydrofolate  (cytosol)
   Genes: 1606__SBML_DOT;SBML_DOT__peg_._660

2. 2-Phosphoglycolate phosphohydrolase, EC 3.1.3.18
   H2O + 2-Phosphoglycolate => Phosphate + Glycolate  (cytosol)
   Genes: 1606__SBML_DOT;SBML_DOT__peg_._76

3. hydroxypyruvate carboxy-lyase (glycolaldehyde-forming), EC 4.1.1.40
   H+ + Hydroxypyruvate <=> CO2 + Glycolaldehyde  (cytosol)
   Genes: 1606__SBML_DOT;SBML_DOT__peg_._269

Genes: 1606__SBML_DOT;SBML_DOT__peg_._660, 1606__SBML_DOT;SBML_DOT__peg_._76, 1606__SBML_DOT;SBML_DOT__peg_._269